# Glutathione metabolism - Granulibacter bethesdensis CGDNIH1
KEGG pathway gbe00480
Organism: Granulibacter bethesdensis CGDNIH1 (Prokaryotes > Bacteria > Alphaproteobacteria > Granulibacter)
Genes are placed on KEGG's reference pathway by orthology. The organism may not use every step.
Class: Metabolism > Metabolism of other amino acids

Glutathione biosynthesis, glutamate => glutathione (module M00118, complete in this genome):
(1) L-Glutamate => gamma-L-Glutamyl-L-cysteine. ATP + L-Glutamate + L-Cysteine <=> ADP + Orthophosphate + gamma-L-Glutamyl-L-cysteine (R00894, EC 6.3.2.2). Catalysed by glutamate---cysteine ligase: GbCGDNIH1_2187.
(2) gamma-L-Glutamyl-L-cysteine => Glutathione. ATP + gamma-L-Glutamyl-L-cysteine + Glycine <=> ADP + Orthophosphate + Glutathione (R00497, EC 6.3.2.3). Catalysed by glutathione synthase: GbCGDNIH1_0112.

Further reactions:
- NADPH + Glutathione disulfide => NADP+ + Glutathione. 2 Glutathione + NADP+ <=> Glutathione disulfide + NADPH + H+ (R00115, EC 1.8.1.7). Catalysed by glutathione reductase (NADPH): GbCGDNIH1_1427.
- Glutathione => Glutathione disulfide. Hydrogen peroxide + 2 Glutathione <=> Glutathione disulfide + 2 H2O (R00274, EC 1.11.1.9). Catalysed by glutathione peroxidase: GbCGDNIH1_1033.
- Glutathione => Cys-Gly + L-Glutamate. Glutathione + H2O <=> Cys-Gly + L-Glutamate (R00494, EC 3.4.19.13). Catalysed by gamma-glutamyltranspeptidase / glutathione hydrolase: GbCGDNIH1_0379, GbCGDNIH1_0974, GbCGDNIH1_1117.
- Cys-Gly => Glycine + L-Cysteine. Cys-Gly + H2O <=> L-Cysteine + Glycine (R00899, EC 3.4.11.1, 3.4.11.2). Catalysed by leucyl aminopeptidase: GbCGDNIH1_0317, GbCGDNIH1_2202; aminopeptidase N: GbCGDNIH1_0675.
- Glutathione + L-Amino acid => (5-L-Glutamyl)-L-amino acid + Cys-Gly. Glutathione + L-Amino acid <=> Cys-Gly + (5-L-Glutamyl)-L-amino acid (R01262, EC 2.3.2.2). Catalysed by gamma-glutamyltranspeptidase / glutathione hydrolase: GbCGDNIH1_0379, GbCGDNIH1_0974, GbCGDNIH1_1117.
- RX + Glutathione => R-S-Glutathione. RX + Glutathione <=> Halide + R-S-Glutathione (R03522, EC 2.5.1.18). Catalysed by glutathione S-transferase: GbCGDNIH1_0168, GbCGDNIH1_0705, GbCGDNIH1_1353.
- R-S-Glutathione => R-S-Cysteinylglycine + L-Glutamate. R-S-Glutathione + H2O <=> R-S-Cysteinylglycine + L-Glutamate (R03916, EC 2.3.2.2). Catalysed by gamma-glutamyltranspeptidase / glutathione hydrolase: GbCGDNIH1_0379, GbCGDNIH1_0974, GbCGDNIH1_1117.
- R-S-Cysteinylglycine => S-Substituted L-cysteine + Glycine. R-S-Cysteinylglycine + H2O <=> S-Substituted L-cysteine + Glycine (R04951, EC 3.4.11.1, 3.4.11.2). Catalysed by leucyl aminopeptidase: GbCGDNIH1_0317, GbCGDNIH1_2202; aminopeptidase N: GbCGDNIH1_0675.
- Glutathione => Glutathione disulfide. 2 Glutathione + ROOH <=> Glutathione disulfide + H2O + ROH (R12578, EC 1.11.1.27). Catalysed by glutaredoxin/glutathione-dependent peroxiredoxin: GbCGDNIH1_1878.
- NADP+ => NADPH. Isocitrate + NADP+ <=> 2-Oxoglutarate + CO2 + NADPH + H+ (R00267, EC 1.1.1.42). Catalysed by isocitrate dehydrogenase: GbCGDNIH1_1366.
- NADP+ => NADPH. 6-Phospho-D-gluconate + NADP+ <=> D-Ribulose 5-phosphate + CO2 + NADPH + H+ (R01528, EC 1.1.1.44). Catalysed by 6-phosphogluconate dehydrogenase: GbCGDNIH1_0854.
- NADP+ => NADPH. beta-D-Glucose 6-phosphate + NADP+ <=> D-Glucono-1,5-lactone 6-phosphate + NADPH + H+ (R02736, EC 1.1.1.363, 1.1.1.49). Catalysed by glucose-6-phosphate 1-dehydrogenase: GbCGDNIH1_0798, GbCGDNIH1_0853.
- L-Ornithine => Putrescine. L-Ornithine <=> Putrescine + CO2 (R00670, EC 4.1.1.17). Catalysed by ornithine decarboxylase: GbCGDNIH1_0522.
- Putrescine => Spermidine. S-Adenosylmethioninamine + Putrescine <=> 5'-Methylthioadenosine + Spermidine (R01920, EC 2.5.1.16). Catalysed by spermidine synthase: GbCGDNIH1_1386.
- Cadaverine => Aminopropylcadaverine. S-Adenosylmethioninamine + Cadaverine <=> 5'-Methylthioadenosine + Aminopropylcadaverine (R08359, EC 2.5.1.16). Catalysed by spermidine synthase: GbCGDNIH1_1386.

Modules complete in this genome:
- Glutathione biosynthesis, glutamate => glutathione (M00118)
